Generated by homology with MetaCyc database (JunGeng/Microbiota-D3): tRNA charging
Organism: Enterococcus faecalis V583
20 reactions and 24 genes.

1. lysinemdashtRNA ligase, EC 6.1.1.6
   ATP + L-lysine + LYS-tRNAs → AMP + Charged-LYS-tRNAs + diphosphate  (system)
   Genes: NP_814062.1

2. valinemdashtRNA ligase, EC 6.1.1.9
   ATP + L-valine + VAL-tRNAs → AMP + Charged-VAL-tRNAs + diphosphate  (system)
   Genes: NP_816549.1

3. histidinemdashtRNA ligase, EC 6.1.1.21
   ATP + L-histidine + HIS-tRNAs → AMP + Charged-HIS-tRNAs + diphosphate  (system)
   Genes: NP_815647.1

4. threoninemdashtRNA ligase, EC 6.1.1.3
   ATP + L-threonine + THR-tRNAs → AMP + Charged-THR-tRNAs + diphosphate  (system)
   Genes: NP_816480.1

5. glutamatemdashtRNA ligase;glutamyl-tRNAGlu synthetase, EC 6.1.1.17
   ATP + L-glutamate + GLT-tRNAs → AMP + Charged-GLT-tRNAs + diphosphate  (system)
   Genes: NP_813853.1

6. asparaginemdashtRNA ligase;asparaginyl-tRNA synthetase, EC 6.1.1.22
   L-asparagine + ASN-tRNAs + ATP → AMP + Charged-ASN-tRNAs + diphosphate  (system)
   Genes: NP_816023.1

7. methioninemdashtRNA ligase, EC 6.1.1.10
   ATP + ALA-tRNAs + L-methionine → AMP + Charged-MET-tRNAs + diphosphate  (system)
   Genes: NP_814668.1

8. isoleucinemdashtRNA ligase, EC 6.1.1.5
   ATP + L-isoleucine + ILE-tRNAs → AMP + Charged-ILE-tRNAs + diphosphate  (system)
   Genes: NP_814739.1

9. tryptophanmdashtRNA ligase, EC 6.1.1.2
   ATP + L-tryptophan + TRP-tRNAs → AMP + Charged-TRP-tRNAs + diphosphate  (system)
   Genes: NP_815889.1 or NP_816314.1

10. aspartyl-tRNAAsp synthetase;aspartatemdashtRNA ligase;aspartyl-tRNA synthetase, EC 6.1.1.12
   ASP-tRNAs + ATP + L-aspartate → AMP + Charged-ASP-tRNAs + diphosphate  (system)
   Genes: NP_815646.1

11. methioninemdashtRNA ligase, EC 6.1.1.10
   ATP + ALA-tRNAs + L-methionine → AMP + L-methionyl-tRNA(fMet) + diphosphate  (system)
   Genes: NP_814668.1

12. alaninemdashtRNA ligase, EC 6.1.1.7
   ALA-tRNAs + ATP + L-alanine → AMP + Charged-ALA-tRNAs + diphosphate  (system)
   Genes: NP_815100.1

13. phenylalaninemdashtRNA ligase, EC 6.1.1.20
   ATP + L-phenylalanine + PHE-tRNAs → AMP + Charged-PHE-tRNAs + diphosphate  (system)
   Genes: NP_814845.1 or NP_814846.1

14. leucinemdashtRNA ligase, EC 6.1.1.4
   ATP + L-leucine + LEU-tRNAs → AMP + Charged-LEU-tRNAs + diphosphate  (system)
   Genes: NP_814544.1

15. tyrosinemdashtRNA ligase, EC 6.1.1.1
   ATP + L-tyrosine + TYR-tRNAs → AMP + Charged-TYR-tRNAs + diphosphate  (system)
   Genes: NP_814387.1 or NP_815443.1

16. glycinemdashtRNA ligase, EC 6.1.1.14
   ATP + glycine + GLY-tRNAs → AMP + Charged-GLY-tRNAs + diphosphate  (system)
   Genes: NP_816055.1 or NP_816056.1

17. L-serine:tRNASer ligase (AMP-forming);seryl-tRNAser synthetase, EC 6.1.1.11
   ATP + L-serine + SER-tRNAs → AMP + Charged-SER-tRNAs + diphosphate  (system)
   Genes: NP_813903.1 or NP_816887.1

18. cysteinemdashtRNA ligase, EC 6.1.1.16
   ATP + L-cysteine + CYS-tRNAs → AMP + Charged-CYS-tRNAs + diphosphate  (system)
   Genes: NP_813855.1

19. argininemdashtRNA ligase, EC 6.1.1.19
   L-arginine + ARG-tRNAs + ATP → AMP + Charged-ARG-tRNAs + diphosphate  (system)
   Genes: NP_816118.1

20. prolinemdashtRNA ligase, EC 6.1.1.15
   ATP + L-proline + PRO-tRNAs → AMP + Charged-PRO-tRNAs + diphosphate  (system)
   Genes: NP_816030.1